One subsystem of Acinetobacter_baumannii_ATCC_17978_SEED_model (yw595/SEED), a genome-scale metabolic model of Acinetobacter baumannii ATCC 17978: 4 reactions and 8 genes.

- Acetyl-CoA + Dihydrolipoamide ⇌ CoA + S-Acetyldihydrolipoamide in the cytosol. acetyl-CoA:enzyme N6-(dihydrolipoyl)lysine S-acetyltransferase (EC 2.3.1.12), encoded by (peg.1785) or (peg.3427).
- Lipoamide + 2-Hydroxyethyl-ThPP ⇌ TPP + S-Acetyldihydrolipoamide in the cytosol. 2-(alpha-Hydroxyethyl)thiamine diphosphate:lipoamide (EC 1.2.4.1), encoded by peg.3428.
- TPP + Acetaldehyde ⇌ 2-Hydroxyethyl-ThPP in the cytosol. rxn00544 (EC 4.1.1.1), encoded by peg.2554.
- H2O + NAD + Acetaldehyde ⇌ NADH + Acetate + 2 H+ in the cytosol. Acetaldehyde:NAD+ oxidoreductase (EC 1.2.1.5), encoded by (peg.1123) or (peg.2213) or (peg.449) or (peg.983).

Subsystem: Pyruvate metabolism II: acetyl-CoA, acetogenesis from pyruvate